Biosynthesis of secondary metabolites - Rhodoferax ferrireducens (part 2 of 3)
KEGG pathway rfr01110
Organism: Rhodoferax ferrireducens (Prokaryotes > Bacteria > Betaproteobacteria > Rhodoferax)
The steps and any description are KEGG's general ones. This genome's genes are matched to them by orthology.

[Lysine biosynthesis, DAP aminotransferase pathway, aspartate => lysine (module M00527, partly present)]
(7) meso-2,6-Diaminoheptanedioate <=> L-Lysine. meso-2,6-Diaminoheptanedioate <=> L-Lysine + CO2 (R00451, EC 4.1.1.20). Catalysed by diaminopimelate decarboxylase: Rfer_0700, Rfer_2916.

[Ornithine-ammonia cycle (module M00978, partly present)]
(1) Ammonia <=> L-Glutamine. ATP + L-Glutamate + Ammonia <=> ADP + Orthophosphate + L-Glutamine (R00253, EC 6.3.1.2). Catalysed by glutamine synthetase: Rfer_0350, Rfer_2979.
(2) L-Glutamine <=> Carbamoyl phosphate. 2 ATP + L-Glutamine + HCO3- + H2O <=> 2 ADP + Orthophosphate + L-Glutamate + Carbamoyl phosphate (R00575, EC 6.3.5.5). Catalysed by carbamoyl-phosphate synthase large subunit: Rfer_2006; carbamoyl-phosphate synthase small subunit: Rfer_2004.
(3) Carbamoyl phosphate <=> L-Citrulline. Carbamoyl phosphate + L-Ornithine <=> Orthophosphate + L-Citrulline (R01398, EC 2.1.3.3). Catalysed by ornithine carbamoyltransferase: Rfer_2120.
(4) L-Citrulline <=> N-(L-Arginino)succinate. ATP + L-Citrulline + L-Aspartate <=> AMP + Diphosphate + N-(L-Arginino)succinate (R01954, EC 6.3.4.5). Catalysed by argininosuccinate synthase: Rfer_2689.
(5) N-(L-Arginino)succinate <=> L-Arginine. N-(L-Arginino)succinate <=> Fumarate + L-Arginine (R01086, EC 4.3.2.1). Catalysed by argininosuccinate lyase: Rfer_1710.
(6) L-Arginine <=> CO2 + Ammonia. Reaction R13308. No gene is listed for this step.

[Pantothenate biosynthesis, valine/L-aspartate => pantothenate (module M00119, partly present)]
(1) L-Valine <=> 3-Methyl-2-oxobutanoic acid. Reaction R01214 (Rfer_0506), as in step 5 of module M00019.
(2) 3-Methyl-2-oxobutanoic acid <=> 2-Dehydropantoate. 5,10-Methylenetetrahydrofolate + 3-Methyl-2-oxobutanoic acid + H2O <=> Tetrahydrofolate + 2-Dehydropantoate (R01226, EC 2.1.2.11). Catalysed by 3-methyl-2-oxobutanoate hydroxymethyltransferase: Rfer_3033.
(3) 2-Dehydropantoate <=> (R)-Pantoate. Reaction R02472. No gene is listed for this step.
(4) New starting compound: L-Aspartate <=> beta-Alanine. L-Aspartate <=> beta-Alanine + CO2 (R00489, EC 4.1.1.11). Catalysed by aspartate 1-decarboxylase: Rfer_3032, Rfer_4164.
(5) (R)-Pantoate + beta-Alanine <=> Pantothenate. ATP + (R)-Pantoate + beta-Alanine <=> AMP + Diphosphate + Pantothenate (R02473, EC 6.3.2.1). Catalysed by pantoate--beta-alanine ligase: Rfer_3034.

[C10-C20 isoprenoid biosynthesis, bacteria (module M00364, partly present)]
(1) Dimethylallyl diphosphate + Isopentenyl diphosphate <=> Geranyl diphosphate. Dimethylallyl diphosphate + Isopentenyl diphosphate <=> Diphosphate + Geranyl diphosphate (R01658, EC 2.5.1.1). Catalysed by farnesyl diphosphate synthase: Rfer_2876.
(2) Geranyl diphosphate + Isopentenyl diphosphate <=> trans,trans-Farnesyl diphosphate. Geranyl diphosphate + Isopentenyl diphosphate <=> Diphosphate + trans,trans-Farnesyl diphosphate (R02003, EC 2.5.1.10). Catalysed by farnesyl diphosphate synthase: Rfer_2876.
(3) trans,trans-Farnesyl diphosphate + Isopentenyl diphosphate <=> Geranylgeranyl diphosphate. Reaction R02061. No gene is listed for this step.

[Further reactions]
- 3-Oxo-OPC8-CoA <=> OPC6-CoA. OPC6-CoA + Acetyl-CoA <=> CoA + 3-Oxo-OPC8-CoA (R07891, EC 2.3.1.16). Catalysed by acetyl-CoA acyltransferase: Rfer_3516, Rfer_4205.
- 3-Oxo-OPC6-CoA <=> OPC4-CoA. OPC4-CoA + Acetyl-CoA <=> CoA + 3-Oxo-OPC6-CoA (R07895, EC 2.3.1.16). Catalysed by acetyl-CoA acyltransferase: Rfer_3516, Rfer_4205.
- 3-Oxo-OPC4-CoA <=> (+)-7-Isojasmonic acid CoA. (+)-7-Isojasmonic acid CoA + Acetyl-CoA <=> CoA + 3-Oxo-OPC4-CoA (R07899, EC 2.3.1.16). Catalysed by acetyl-CoA acyltransferase: Rfer_3516, Rfer_4205.
- Geranylgeranyl diphosphate <=> Prephytoene diphosphate. 2 Geranylgeranyl diphosphate <=> Diphosphate + Prephytoene diphosphate (R02065, EC 2.5.1.32). Catalysed by 15-cis-phytoene synthase: Rfer_1549.
- Prephytoene diphosphate <=> 15-cis-Phytoene. Prephytoene diphosphate <=> Diphosphate + 15-cis-Phytoene (R04218, EC 2.5.1.32). Catalysed by 15-cis-phytoene synthase: Rfer_1549.
- Acetyl-CoA <=> Acetoacetyl-CoA. 2 Acetyl-CoA <=> CoA + Acetoacetyl-CoA (R00238, EC 2.3.1.16, 2.3.1.9). Catalysed by acetyl-CoA C-acetyltransferase: Rfer_0272, Rfer_1000, Rfer_1871, Rfer_2273, Rfer_2385, Rfer_2561, Rfer_2594, Rfer_2753, Rfer_3283, Rfer_3839; acetyl-CoA acyltransferase: Rfer_3516, Rfer_4205.
- trans-Anhydromevalonate 5-phosphate <=> Isopentenyl phosphate. trans-Anhydromevalonate 5-phosphate <=> Isopentenyl phosphate + CO2 (R12895, EC 4.1.1.126). Catalysed by flavin prenyltransferase: Rfer_0133.
- 1,4-Dihydroxy-2-naphthoyl-CoA <=> 1,4-Dihydroxy-2-naphthoate. 1,4-Dihydroxy-2-naphthoyl-CoA + H2O <=> 1,4-Dihydroxy-2-naphthoate + CoA (R07262, EC 3.1.2.28). Catalysed by 1,4-dihydroxy-2-naphthoyl-CoA hydrolase: Rfer_0061.
- D-Ribulose 1,5-bisphosphate <=> 2-Phosphoglycolate + 3-Phospho-D-glycerate. D-Ribulose 1,5-bisphosphate + Oxygen <=> 3-Phospho-D-glycerate + 2-Phosphoglycolate (R03140, EC 4.1.1.39). Catalysed by ribulose-bisphosphate carboxylase large chain: Rfer_1391.
- 2-Phosphoglycolate <=> Glycolate. 2-Phosphoglycolate + H2O <=> Glycolate + Orthophosphate (R01334, EC 3.1.3.18). Catalysed by phosphoglycolate phosphatase: Rfer_1722, Rfer_3611, Rfer_3737.
- Glycolate + Oxygen <=> Glyoxylate + Hydrogen peroxide (R00475, EC 1.1.3.15). Catalysed by glycolate dehydrogenase FAD-linked subunit: Rfer_0606; glycolate dehydrogenase FAD-binding subunit: Rfer_0480; glycolate dehydrogenase iron-sulfur subunit: Rfer_0481.
- Glyoxylate + L-Glutamate <=> 2-Oxoglutarate + Glycine. Glycine + 2-Oxoglutarate <=> Glyoxylate + L-Glutamate (R00372, EC 2.6.1.-). Catalysed by 2-aminoadipate transaminase: Rfer_2606, Rfer_3729.
- Glycine <=> L-Serine. 5,10-Methylenetetrahydrofolate + Glycine + H2O <=> Tetrahydrofolate + L-Serine (R00945, EC 2.1.2.1). Catalysed by glycine hydroxymethyltransferase: Rfer_2658.
- Hydroxypyruvate <=> D-Glycerate. D-Glycerate + NAD+ <=> Hydroxypyruvate + NADH + H+ (R01388, EC 1.1.1.81). Catalysed by glyoxylate/hydroxypyruvate/2-ketogluconate reductase: Rfer_2144; glyoxylate/hydroxypyruvate reductase: Rfer_3829.
- Hydroxypyruvate <=> D-Glycerate. D-Glycerate + NADP+ <=> Hydroxypyruvate + NADPH + H+ (R01392, EC 1.1.1.79, 1.1.1.81). Catalysed by glyoxylate/hydroxypyruvate/2-ketogluconate reductase: Rfer_2144; glyoxylate/hydroxypyruvate reductase: Rfer_3829.
- Glycine <=> Ammonia. Glycine + Tetrahydrofolate + NAD+ <=> 5,10-Methylenetetrahydrofolate + Ammonia + CO2 + NADH + H+ (R01221, EC 1.4.1.27). Catalysed by glycine cleavage system P protein (glycine dehydrogenase): Rfer_3021; dihydrolipoyl dehydrogenase: Rfer_0181, Rfer_2214, Rfer_2319; glycine cleavage system T protein (aminomethyltransferase): Rfer_3019; glycine cleavage system H protein: Rfer_3020.
- Demethylmenaquinol <=> Menaquinol. Demethylmenaquinol + S-Adenosyl-L-methionine <=> Menaquinol + S-Adenosyl-L-homocysteine (R09736, EC 2.1.1.163). Catalysed by demethylmenaquinone methyltransferase / 2-methoxy-6-polyprenyl-1,4-benzoquinol methylase: Rfer_1291.
- 5-Methoxy-2-methyl-3-(all-trans-polyprenyl)benzene-1,4-diol <=> 3-Demethylubiquinol. 5-Methoxy-2-methyl-3-(all-trans-polyprenyl)benzene-1,4-diol + Reduced acceptor + Oxygen <=> 3-Demethylubiquinol + Acceptor + H2O (R12067, EC 1.14.99.60). Catalysed by 3-demethoxyubiquinol 3-hydroxylase: Rfer_0731.
- D-Fructose 6-phosphate <=> D-Mannose 6-phosphate. D-Mannose 6-phosphate <=> D-Fructose 6-phosphate (R00772, EC 5.3.1.8). Catalysed by mannose-6-phosphate isomerase: Rfer_1122; mannose-1-phosphate guanylyltransferase / mannose-6-phosphate isomerase: Rfer_0711.
- D-Mannose 6-phosphate <=> D-Mannose 1-phosphate (R01818, EC 5.4.2.8). Catalysed by phosphomannomutase: Rfer_2999.
- D-Mannose 1-phosphate <=> GDP-mannose. GTP + D-Mannose 1-phosphate <=> Diphosphate + GDP-mannose (R00885, EC 2.7.7.13). Catalysed by mannose-1-phosphate guanylyltransferase: Rfer_0712; mannose-1-phosphate guanylyltransferase / mannose-6-phosphate isomerase: Rfer_0711.
- Uroporphyrinogen III <=> Precorrin 2. 2 S-Adenosyl-L-methionine + Uroporphyrinogen III <=> 2 S-Adenosyl-L-homocysteine + Precorrin 2 (R03194, EC 2.1.1.107). Catalysed by uroporphyrin-III C-methyltransferase: Rfer_2883; uroporphyrin-III C-methyltransferase: Rfer_1717.
- Anthraniloyl-CoA <=> 2-Methylquinolin-4-ol. Anthraniloyl-CoA + 2 Malonyl-CoA <=> 2-Methylquinolin-4-ol + 3 CO2 + 3 CoA (R12049, EC 2.3.1.-). Catalysed by acyl carrier protein: Rfer_0384, Rfer_0698, Rfer_1733, Rfer_3978, Rfer_3980.
- Indoleglycerol phosphate <=> Indole. Indoleglycerol phosphate <=> Indole + D-Glyceraldehyde 3-phosphate (R02340, EC 4.2.1.20). Catalysed by tryptophan synthase alpha chain: Rfer_1787; tryptophan synthase beta chain: Rfer_1788; tryptophan synthase beta chain: Rfer_1328.
- L-Methionine <=> S-Adenosyl-L-methionine. Orthophosphate + Diphosphate + S-Adenosyl-L-methionine <=> ATP + L-Methionine + H2O (R00177, EC 2.5.1.6). Catalysed by S-adenosylmethionine synthetase: Rfer_3880.
- L-Tryptophan <=> 7-Chloro-L-tryptophan. L-Tryptophan + FADH2 + Cl- + Oxygen + H+ <=> 7-Chloro-L-tryptophan + FAD + 2 H2O (R09570, EC 1.14.19.9). Catalysed by tryptophan 7-halogenase: Rfer_1114.
- Prephenate <=> L-Arogenate. Oxaloacetate + L-Arogenate <=> L-Aspartate + Prephenate (R01731, EC 2.6.1.57). Catalysed by aromatic-amino-acid transaminase: Rfer_2174.
- L-Arogenate <=> L-Phenylalanine. L-Arogenate <=> L-Phenylalanine + H2O + CO2 (R00691, EC 4.2.1.51). Catalysed by chorismate mutase / prephenate dehydratase: Rfer_1569.
- L-Glutamate + L-Cysteine => gamma-L-Glutamyl-L-cysteine. ATP + L-Glutamate + L-Cysteine <=> ADP + Orthophosphate + gamma-L-Glutamyl-L-cysteine (R00894, EC 6.3.2.2). Catalysed by glutamate---cysteine ligase: Rfer_0763, Rfer_3571.
- L-Histidine => Hercynine. L-Histidine + 3 S-Adenosyl-L-methionine + H+ <=> Hercynine + 3 S-Adenosyl-L-homocysteine (R01169, EC 2.1.1.44). Catalysed by L-histidine Nalpha-methyltransferase: Rfer_1610.
- trans,trans-Farnesyl diphosphate <=> di-trans,poly-cis-Undecaprenyl diphosphate. trans,trans-Farnesyl diphosphate + 8 Isopentenyl diphosphate <=> di-trans,poly-cis-Undecaprenyl diphosphate + 8 Diphosphate (R06447, EC 2.5.1.31). Catalysed by undecaprenyl diphosphate synthase: Rfer_2675.
- trans,trans-Farnesyl diphosphate <=> all-trans-Octaprenyl diphosphate. trans,trans-Farnesyl diphosphate + 5 Isopentenyl diphosphate <=> all-trans-Octaprenyl diphosphate + 5 Diphosphate (R09248, EC 2.5.1.90). Catalysed by octaprenyl-diphosphate synthase: Rfer_1267.
- S-Farnesyl protein <=> Protein C-terminal S-farnesyl-L-cysteine. S-Farnesyl protein + H2O <=> Protein C-terminal S-farnesyl-L-cysteine + Peptide (R09845, EC 3.4.24.84). Catalysed by STE24 endopeptidase: Rfer_1411.
- Acyl-carrier protein + Malonyl-CoA <=> Malonyl-[acyl-carrier protein]. Malonyl-CoA + Acyl-carrier protein <=> CoA + Malonyl-[acyl-carrier protein] (R01626, EC 2.3.1.39). Catalysed by [acyl-carrier-protein] S-malonyltransferase: Rfer_1731, Rfer_1849.
- Acetyl-CoA <=> Malonyl-CoA. ATP + Acetyl-CoA + HCO3- <=> ADP + Orthophosphate + Malonyl-CoA (R00742, EC 6.4.1.2). Catalysed by acetyl-CoA carboxylase, biotin carboxylase subunit: Rfer_3352; acetyl-CoA carboxylase carboxyl transferase subunit alpha: Rfer_1351; acetyl-CoA carboxylase carboxyl transferase subunit beta: Rfer_1786; acetyl-CoA carboxylase biotin carboxyl carrier protein: Rfer_0129, Rfer_3353; acetyl-CoA/propionyl-CoA/long-chain acyl-CoA carboxylase, biotin carboxylase, biotin carboxyl carrier protein: Rfer_0868.
- Acetaldehyde <=> Acetate. Acetaldehyde + NAD+ + H2O <=> Acetate + NADH + H+ (R00710, EC 1.2.1.3). Catalysed by aldehyde dehydrogenase (NAD+): Rfer_0986, Rfer_1025, Rfer_3585.
- Acetate <=> Acetyl-CoA. ATP + Acetate + CoA <=> AMP + Diphosphate + Acetyl-CoA (R00235, EC 6.2.1.1). Catalysed by acetyl-CoA synthetase: Rfer_0388, Rfer_2581, Rfer_2698.
- Propanoyl-CoA + Acetyl-CoA <=> 2-Methylacetoacetyl-CoA. Propanoyl-CoA + Acetyl-CoA <=> CoA + 2-Methylacetoacetyl-CoA (R00927, EC 2.3.1.16). Catalysed by acetyl-CoA acyltransferase: Rfer_3516, Rfer_4205.
- cis-beta-D-Glucosyl-2-hydroxycinnamate <=> cis-2-Hydroxycinnamate. cis-beta-D-Glucosyl-2-hydroxycinnamate + H2O <=> cis-2-Hydroxycinnamate + D-Glucose (R04998, EC 3.2.1.21). Catalysed by beta-glucosidase: Rfer_1113; beta-glucosidase: Rfer_1102, Rfer_1111.
- Acetaldehyde <=> Acetate. Acetaldehyde + NADP+ + H2O <=> Acetate + NADPH + H+ (R00711, EC 1.2.1.-). Catalysed by aldehyde dehydrogenase: Rfer_2866.
- Malonyl-CoA <=> Dodecanoyl-[acyl-carrier protein]. Malonyl-CoA + Acetyl-CoA <=> Dodecanoyl-[acyl-carrier protein] (R11671). Catalysed by 3-oxoacyl-[acyl-carrier protein] reductase: Rfer_1638, Rfer_1732, Rfer_3195, Rfer_3586, Rfer_3994, Rfer_4047; enoyl-[acyl-carrier protein] reductase I: Rfer_2127; [acyl-carrier-protein] S-malonyltransferase: Rfer_1731, Rfer_1849.
- 4-Hydroxybenzoyl-CoA <=> 4-Hydroxybenzoate. 4-Hydroxybenzoyl-CoA + H2O <=> 4-Hydroxybenzoate + CoA (R01301, EC 3.1.2.23). Catalysed by 4-hydroxybenzoyl-CoA thioesterase: Rfer_0270.
- L-Aspartate <=> Oxaloacetate. L-Aspartate + 2-Oxoglutarate <=> Oxaloacetate + L-Glutamate (R00355, EC 2.6.1.1). Catalysed by aspartate aminotransferase: Rfer_0881.
- Pyruvate <=> Phosphoenolpyruvate. ATP + Pyruvate + H2O <=> AMP + Phosphoenolpyruvate + Orthophosphate (R00199, EC 2.7.9.2). Catalysed by pyruvate, water dikinase: Rfer_2191.
- Pyruvate <=> Phosphoenolpyruvate. ATP + Pyruvate <=> ADP + Phosphoenolpyruvate (R00200, EC 2.7.1.40). Catalysed by pyruvate kinase: Rfer_0205.
- Pyruvate <=> Acetyl-CoA. Pyruvate + CoA + NAD+ <=> Acetyl-CoA + CO2 + NADH + H+ (R00209, EC 1.2.1.104). Catalysed by pyruvate dehydrogenase E1 component subunit alpha: Rfer_0387; pyruvate dehydrogenase E1 component subunit beta: Rfer_0386; pyruvate dehydrogenase E1 component: Rfer_2212, Rfer_3650; dihydrolipoyl dehydrogenase: Rfer_0181, Rfer_2214, Rfer_2319; pyruvate dehydrogenase E2 component (dihydrolipoyllysine-residue acetyltransferase): Rfer_0385, Rfer_2213.
- Pyruvate <=> Acetyl-CoA. 2 Reduced ferredoxin + Acetyl-CoA + CO2 + 2 H+ <=> 2 Oxidized ferredoxin + Pyruvate + CoA (R01196, EC 1.2.7.1, 1.2.7.11). Catalysed by pyruvate ferredoxin oxidoreductase alpha subunit: Rfer_2186; pyruvate ferredoxin oxidoreductase beta subunit: Rfer_2185; pyruvate ferredoxin oxidoreductase gamma subunit: Rfer_2187; 2-oxoglutarate/2-oxoacid ferredoxin oxidoreductase subunit alpha: Rfer_2799; 2-oxoglutarate/2-oxoacid ferredoxin oxidoreductase subunit beta: Rfer_2798; pyruvate-ferredoxin/flavodoxin oxidoreductase: Rfer_3209.
- 4-Coumarate <=> 4-Hydroxystyrene. 4-Coumarate <=> 4-Hydroxystyrene + CO2 (R02952, EC 4.1.1.102). Catalysed by flavin prenyltransferase: Rfer_0133.
- L-Tyrosine <=> 3-(4-Hydroxyphenyl)pyruvate. L-Tyrosine + 2-Oxoglutarate <=> 3-(4-Hydroxyphenyl)pyruvate + L-Glutamate (R00734, EC 2.6.1.1, 2.6.1.57, 2.6.1.9). Catalysed by aspartate aminotransferase: Rfer_0881; histidinol-phosphate aminotransferase: Rfer_1408, Rfer_2615, Rfer_2947; aromatic-amino-acid transaminase: Rfer_2174.
- Dimethylallyl diphosphate <=> tRNA containing 6-isopentenyladenosine. Dimethylallyl diphosphate + tRNA adenine <=> Diphosphate + tRNA containing 6-isopentenyladenosine (R01122, EC 2.5.1.75). Catalysed by tRNA dimethylallyltransferase: Rfer_1535.
- Dimethylallyl diphosphate <=> 1-Hydroxy-2-methyl-2-butenyl 4-diphosphate. Dimethylallyl diphosphate + 2 Oxidized ferredoxin + H2O <=> 1-Hydroxy-2-methyl-2-butenyl 4-diphosphate + 2 Reduced ferredoxin + 2 H+ (R08210, EC 1.17.7.4). Catalysed by 4-hydroxy-3-methylbut-2-en-1-yl diphosphate reductase: Rfer_3248.
- Menaquinone <=> Menaquinol. Menaquinone + H+ + NADH <=> Menaquinol + NAD+ (R02964, EC 1.6.5.2). Catalysed by NAD(P)H dehydrogenase (quinone): Rfer_2434; NAD(P)H dehydrogenase (quinone): Rfer_2573; NAD(P)H dehydrogenase (quinone): Rfer_0277, Rfer_1765.
- Phylloquinol <=> Phylloquinone. Phylloquinone + NADH + H+ <=> Phylloquinol + NAD+ (R03816, EC 1.6.5.2). Catalysed by NAD(P)H dehydrogenase (quinone): Rfer_2434; NAD(P)H dehydrogenase (quinone): Rfer_2573; NAD(P)H dehydrogenase (quinone): Rfer_0277, Rfer_1765.
- L-Valine <=> 3-Methyl-2-oxobutanoic acid. L-Valine + Pyruvate <=> 3-Methyl-2-oxobutanoic acid + L-Alanine (R01215, EC 2.6.1.66). Catalysed by alanine-synthesizing transaminase: Rfer_1911.
- 2-Oxoglutarate <=> Succinyl-CoA. 2 Reduced ferredoxin + Succinyl-CoA + CO2 + 2 H+ <=> 2 Oxidized ferredoxin + 2-Oxoglutarate + CoA (R01197, EC 1.2.7.11, 1.2.7.3). Catalysed by 2-oxoglutarate/2-oxoacid ferredoxin oxidoreductase subunit alpha: Rfer_2799; 2-oxoglutarate/2-oxoacid ferredoxin oxidoreductase subunit beta: Rfer_2798.
- 2-Oxoglutarate <=> Succinyl-CoA. 2-Oxoglutarate + CoA + NAD+ <=> Succinyl-CoA + CO2 + NADH + H+ (R08549, EC 1.2.1.105). Catalysed by 2-oxoglutarate dehydrogenase E1 component: Rfer_2321; dihydrolipoyl dehydrogenase: Rfer_0181, Rfer_2214, Rfer_2319; 2-oxoglutarate dehydrogenase E2 component (dihydrolipoamide succinyltransferase): Rfer_2320.
- L-Glutamate <=> 2-Oxoglutarate. 2 L-Glutamate + NADP+ <=> L-Glutamine + 2-Oxoglutarate + NADPH + H+ (R00114, EC 1.4.1.13). Catalysed by glutamate synthase (NADPH) large chain: Rfer_2933; glutamate synthase (NADPH) small chain: Rfer_2934, Rfer_3208.
- L-Glutamate <=> L-Glutamyl 5-phosphate. ATP + L-Glutamate <=> ADP + L-Glutamyl 5-phosphate (R00239, EC 2.7.2.11). Catalysed by glutamate 5-kinase: Rfer_1271.
- L-Glutamate <=> N-Acetyl-L-glutamate. Acetyl-CoA + L-Glutamate <=> CoA + N-Acetyl-L-glutamate (R00259, EC 2.3.1.1). Catalysed by glutamate N-acetyltransferase / amino-acid N-acetyltransferase: Rfer_2910; amino-acid N-acetyltransferase: Rfer_2105.
- N-Acetyl-L-glutamate <=> N-Acetyl-L-glutamate 5-phosphate. ATP + N-Acetyl-L-glutamate <=> ADP + N-Acetyl-L-glutamate 5-phosphate (R02649, EC 2.7.2.8). Catalysed by acetylglutamate kinase: Rfer_3524.
- Uroporphyrinogen I <=> Coproporphyrinogen I. Uroporphyrinogen I <=> Coproporphyrinogen I + 4 CO2 (R04972, EC 4.1.1.37). Catalysed by uroporphyrinogen decarboxylase: Rfer_0821.
- Heme <=> Heme O. Heme + H2O + trans,trans-Farnesyl diphosphate <=> Heme O + Diphosphate (R07411, EC 2.5.1.141). Catalysed by heme o synthase: Rfer_1689.
- Heme O <=> Heme A. Heme O + H2O + 2 Acceptor <=> Heme A + 2 Reduced acceptor (R07412, EC 1.17.99.9). Catalysed by heme a synthase: Rfer_1688.
- Heme <=> Biliverdin-IX-delta. Heme + 3 Reduced acceptor + 3 Oxygen <=> Biliverdin-IX-delta + CO + Fe2+ + 3 Acceptor + 3 H2O (R11816, EC 1.14.99.58). Catalysed by heme oxygenase (biliverdin-IX-beta and delta-forming): Rfer_1441.
- 3-Phospho-D-glycerate <=> 3-Phospho-D-glyceroyl phosphate. ATP + 3-Phospho-D-glycerate <=> ADP + 3-Phospho-D-glyceroyl phosphate (R01512, EC 2.7.2.3). Catalysed by phosphoglycerate kinase: Rfer_3690.
- 3-Phospho-D-glycerate <=> 3-Phosphonooxypyruvate. 3-Phospho-D-glycerate + NAD+ <=> 3-Phosphonooxypyruvate + NADH + H+ (R01513, EC 1.1.1.95). Catalysed by D-3-phosphoglycerate dehydrogenase / 2-oxoglutarate reductase: Rfer_1867, Rfer_2996.
- L-Serine <=> Pyruvate. L-Serine <=> Pyruvate + Ammonia (R00220, EC 4.3.1.17, 4.3.1.19). Catalysed by L-serine dehydratase: Rfer_1084; threonine dehydratase: Rfer_0344, Rfer_0733.
- L-Serine <=> O-Phospho-L-serine. O-Phospho-L-serine + H2O <=> L-Serine + Orthophosphate (R00582, EC 3.1.3.3). Catalysed by phosphoserine phosphatase: Rfer_1329; phosphoserine / homoserine phosphotransferase: Rfer_0818.
- O-Phospho-L-serine <=> 3-Phosphonooxypyruvate. O-Phospho-L-serine + 2-Oxoglutarate <=> 3-Phosphonooxypyruvate + L-Glutamate (R04173, EC 2.6.1.52). Catalysed by phosphoserine aminotransferase: Rfer_1570.
- L-Cystathionine <=> L-Homocysteine. L-Cystathionine + H2O <=> L-Homocysteine + Ammonia + Pyruvate (R01286, EC 4.4.1.13). Catalysed by cysteine-S-conjugate beta-lyase: Rfer_2294.
- L-Homocysteine <=> L-Methionine. 5-Methyltetrahydrofolate + L-Homocysteine <=> Tetrahydrofolate + L-Methionine (R00946, EC 2.1.1.13). Catalysed by 5-methyltetrahydrofolate--homocysteine methyltransferase: Rfer_0460, Rfer_0466.
- 2-(2'-Methylthio)ethylmalic acid <=> 3-(2'-Methylthio)ethylmalic acid (R08620, EC 4.2.1.170). Catalysed by 3-isopropylmalate/(R)-2-methylmalate dehydratase large subunit: Rfer_1795.
- 2-Oxo-5-methylthiopentanoic acid <=> Homomethionine. 2-Oxo-5-methylthiopentanoic acid + L-Amino acid <=> Homomethionine + 2-Oxo acid (R08622, EC 2.6.1.-). Catalysed by branched-chain amino acid aminotransferase: Rfer_0506.
- D-Glycerate <=> 2-Phospho-D-glycerate. D-Glycerate + ATP <=> 2-Phospho-D-glycerate + ADP (R08572, EC 2.7.1.165). Catalysed by glycerate 2-kinase: Rfer_2329.
- 2-Phospho-D-glycerate <=> Phosphoenolpyruvate. 2-Phospho-D-glycerate <=> Phosphoenolpyruvate + H2O (R00658, EC 4.2.1.11). Catalysed by enolase 1/2/3: Rfer_2650.
- 2-Phospho-D-glycerate <=> 3-Phospho-D-glycerate (R01518, EC 5.4.2.11). Catalysed by 2,3-bisphosphoglycerate-dependent phosphoglycerate mutase: Rfer_1309; 2,3-bisphosphoglycerate-dependent phosphoglycerate mutase: Rfer_0816.
- Ammonia <=> L-Glutamine. L-Glutamine + H2O <=> L-Glutamate + Ammonia (R00256, EC 6.3.5.5). Catalysed by carbamoyl-phosphate synthase large subunit: Rfer_2006; carbamoyl-phosphate synthase small subunit: Rfer_2004.
- L-Proline <=> (S)-1-Pyrroline-5-carboxylate. L-Proline + NAD+ <=> (S)-1-Pyrroline-5-carboxylate + NADH + H+ (R01248, EC 1.5.1.2). Catalysed by pyrroline-5-carboxylate reductase: Rfer_3679.
- L-Proline <=> (S)-1-Pyrroline-5-carboxylate. L-Proline + NADP+ <=> (S)-1-Pyrroline-5-carboxylate + NADPH + H+ (R01251, EC 1.5.1.2). Catalysed by pyrroline-5-carboxylate reductase: Rfer_3679.
- L-Proline <=> (S)-1-Pyrroline-5-carboxylate. L-Proline + Quinone <=> (S)-1-Pyrroline-5-carboxylate + Hydroquinone (R01253, EC 1.5.5.2). Catalysed by RHH-type transcriptional regulator, proline utilization regulon repressor / proline dehydrogenase / delta 1-pyrroline-5-carboxylate dehydrogenase: Rfer_2811.
- ATP + Glycerol <=> ADP + sn-Glycerol 3-phosphate (R00847, EC 2.7.1.30). Catalysed by glycerol kinase: Rfer_3678.
- Links D-Glyceraldehyde and D-Glycerate. D-Glyceraldehyde + NAD+ + H2O <=> D-Glycerate + NADH + H+ (R01752, EC 1.2.1.3). Catalysed by aldehyde dehydrogenase (NAD+): Rfer_0986, Rfer_1025, Rfer_3585.
- Links Triacylglycerol and 1,2-Diacyl-sn-glycerol. Triacylglycerol + H2O <=> 1,2-Diacyl-sn-glycerol + Fatty acid (R02250, EC 3.1.1.3). Catalysed by triacylglycerol lipase: Rfer_3358.
- CDP-diacylglycerol <=> Phosphatidylserine. CDP-diacylglycerol + L-Serine <=> CMP + Phosphatidylserine (R01800, EC 2.7.8.8). Catalysed by CDP-diacylglycerol---serine O-phosphatidyltransferase: Rfer_2496, Rfer_3325.
- Phosphatidylserine <=> Phosphatidylethanolamine. Phosphatidylserine <=> Phosphatidylethanolamine + CO2 (R02055, EC 4.1.1.65). Catalysed by phosphatidylserine decarboxylase: Rfer_0607.
- Phosphatidate <=> CDP-diacylglycerol. CTP + Phosphatidate <=> Diphosphate + CDP-diacylglycerol (R01799, EC 2.7.7.41). Catalysed by phosphatidate cytidylyltransferase: Rfer_1993.
- Phosphatidate <=> 1-Acyl-sn-glycerol 3-phosphate. Phosphatidate + CoA <=> 1-Acyl-sn-glycerol 3-phosphate + Acyl-CoA (R02241, EC 2.3.1.51). Catalysed by 1-acyl-sn-glycerol-3-phosphate acyltransferase: Rfer_2021, Rfer_3693.
- Phosphatidylcholine <=> 1,2-Diacyl-sn-glycerol. Phosphatidylcholine + H2O <=> 1,2-Diacyl-sn-glycerol + Choline phosphate (R01312, EC 3.1.4.3). Catalysed by phospholipase C: Rfer_3735, Rfer_3736.
- Links Triacylglycerol and 1,2-Diacyl-sn-glycerol. Triacylglycerol + CoA <=> 1,2-Diacyl-sn-glycerol + Acyl-CoA (R02251, EC 2.3.1.20). Catalysed by wax synthase / diacylglycerol O-acyltransferase: Rfer_0505, Rfer_1475, Rfer_3531.
- Phosphatidylcholine <=> (9Z,12Z,15Z)-Octadecatrienoic acid. Phosphatidylcholine + H2O <=> 1-Acyl-sn-glycero-3-phosphocholine + (9Z,12Z,15Z)-Octadecatrienoic acid (R07859, EC 3.1.1.4). Catalysed by phospholipase A1/A2: Rfer_0525.
- Phosphatidylcholine <=> (9Z,12Z,15Z)-Octadecatrienoic acid. Phosphatidylcholine + H2O <=> 2-Acyl-sn-glycero-3-phosphocholine + (9Z,12Z,15Z)-Octadecatrienoic acid (R07860, EC 3.1.1.32). Catalysed by phospholipase A1/A2: Rfer_0525.
- Phosphatidylethanolamine <=> 1,2-Diacyl-sn-glycerol. Phosphatidylethanolamine + H2O <=> 1,2-Diacyl-sn-glycerol + Ethanolamine phosphate (R02052, EC 3.1.4.3). Catalysed by phospholipase C: Rfer_3735, Rfer_3736.
- Phosphatidylethanolamine <=> Phosphatidyl-N-methylethanolamine. S-Adenosyl-L-methionine + Phosphatidylethanolamine <=> S-Adenosyl-L-homocysteine + Phosphatidyl-N-methylethanolamine (R02056, EC 2.1.1.17). Catalysed by phosphatidylethanolamine/phosphatidyl-N-methylethanolamine N-methyltransferase: Rfer_2771.
- Phosphatidyl-N-methylethanolamine <=> Phosphatidyl-N-dimethylethanolamine. S-Adenosyl-L-methionine + Phosphatidyl-N-methylethanolamine <=> S-Adenosyl-L-homocysteine + Phosphatidyl-N-dimethylethanolamine (R03424, EC 2.1.1.71). Catalysed by phosphatidylethanolamine/phosphatidyl-N-methylethanolamine N-methyltransferase: Rfer_2771.
- Phosphatidyl-N-dimethylethanolamine <=> Phosphatidylcholine. S-Adenosyl-L-methionine + Phosphatidyl-N-dimethylethanolamine <=> S-Adenosyl-L-homocysteine + Phosphatidylcholine (R01320, EC 2.1.1.71). Catalysed by phosphatidylethanolamine/phosphatidyl-N-methylethanolamine N-methyltransferase: Rfer_2771.
- ADP <=> ATP. ATP + NDP <=> ADP + Nucleoside triphosphate (R00331, EC 2.7.4.6). Catalysed by nucleoside-diphosphate kinase: Rfer_2311.
- L-Glutamate 5-semialdehyde <=> L-Glutamyl 5-phosphate. L-Glutamate 5-semialdehyde + Orthophosphate + NADP+ <=> L-Glutamyl 5-phosphate + NADPH + H+ (R03313, EC 1.2.1.41). Catalysed by glutamate-5-semialdehyde dehydrogenase: Rfer_0761.
- N-Acetyl-L-glutamate 5-semialdehyde <=> N-Acetyl-L-glutamate 5-phosphate. N-Acetyl-L-glutamate 5-semialdehyde + Orthophosphate + NADP+ <=> N-Acetyl-L-glutamate 5-phosphate + NADPH + H+ (R03443, EC 1.2.1.38). Catalysed by N-acetyl-gamma-glutamyl-phosphate reductase: Rfer_3946.
